C5-Branched dibasic acid metabolism in Saccharomyces cerevisiae S288C
Subsystem of sboModelWorkspacePostProteins (franciscozorrilla/Chalmers-iGEM2018), a genome-scale metabolic model of Saccharomyces cerevisiae S288C. It holds 3 reactions and 3 genes.

1. 2-aceto-2-hydroxybutanoate synthase, EC 2.2.1.6
   2-oxobutanoate + H+ + pyruvate -> (S)-2-acetyl-2-hydroxybutanoate + CO2  (mitochondrion)
   Genes: (ILV6 and ILV2) or ILV2

2. 3-isopropylmalate dehydrogenase, EC 1.1.1.85
   (2R,3S)-3-isopropylmalate + NAD -> (2S)-2-isopropyl-3-oxosuccinate + H+ + NADH  (cytoplasm)
   Genes: LEU2

3. acetolactate synthase, EC 2.2.1.6
   H+ + 2 pyruvate -> 2-acetyllactic acid + CO2  (mitochondrion)
   Genes: (ILV6 and ILV2) or ILV2